bin7.mdl (vicru93/Community-scale-metabolic-modelling-in-AD): Reactions with no subsystem
Organism: an organism or community that the file does not name
103 reactions and 141 genes.

1. FACOAL160(ISO) (rxn05250_c0), EC 6.2.1.3
   ATP + CoA + fa6 -> PPi + AMP + fa6coa  (cytosol)
   Genes: bin7.fa_assembly.RAST.CDS.612_mRNA and bin7.fa_assembly.RAST.CDS.612 and bin7.fa_assembly.RAST.CDS.361_mRNA and bin7.fa_assembly.RAST.CDS.361

2. isohexadecanoyl-glycerol-3-phosphate O-acyltransferase (rxn10210_c0), EC 2.3.1.15
   Glycerol-3-phosphate + fa6coa -> CoA + 1-isohexadecanoyl-sn-glycerol 3-phosphate  (cytosol)
   Genes: bin7.fa_assembly.RAST.CDS.922_mRNA and bin7.fa_assembly.RAST.CDS.922

3. [Acyl-carrier-protein] acetyltransferase (rxn05457_c0)
   CoA + Myristoyl-ACP <-> Myristoyl-CoA + ACP  (cytosol)
   Genes: bin7.fa_assembly.RAST.CDS.883_mRNA and bin7.fa_assembly.RAST.CDS.883

4. myristoyl-glycerol-3-phosphate O-acyltransferase (rxn10203_c0), EC 2.3.1.15
   Glycerol-3-phosphate + Myristoyl-CoA -> CoA + 1-tetradecanoyl-sn-glycerol 3-phosphate  (cytosol)
   Genes: bin7.fa_assembly.RAST.CDS.922_mRNA and bin7.fa_assembly.RAST.CDS.922

5. GramNegativeBiomass (bio1_biomass)
   0.0185166 DNA + 0.520917 Protein + 0.0580167 mRNA + 0.00665309 CoA + 0.00665309 ACP + 0.00665309 NAD + 0.00665309 NADP + 0.00665309 K+ + 0.00665309 Mg + 0.00665309 fe3 + 0.00665309 Ca2+ + 0.00665309 Cl- + 0.00665309 Co2+ + 0.00665309 Cu2+ + 0.00665309 FAD + 0.00665309 Fe2+ + 0.00665309 Mn2+ + 0.00665309 Sulfate + 0.00665309 Zn2+ + 0.00665309 Pyridoxal phosphate + 0.00665309 Riboflavin + 0.00665309 S-Adenosyl-L-methionine + 0.00665309 10-Formyltetrahydrofolate + 0.00665309 Tetrahydrofolate + 0.00665309 5-Methyltetrahydrofolate + 0.00665309 GSH + 0.00665309 Heme + 0.00665309 Siroheme + 0.00665309 Spermidine + 0.00665309 Putrescine + 0.00665309 TPP + 0.00665309 Ubiquinone-8 + 0.00665309 2-Demethylmenaquinone 8 + 0.00665309 Menaquinone 8 + 0.00665309 Calomide + 0.00665309 BIOT + 0.00665309 FMN + 0.00665309 UDP-N-acetylglucosamine + 0.0225795 Stearoylcardiolipin (B. subtilis) + 0.0225795 Phosphatidylglycerol dioctadecanoyl + 0.0225795 phosphatidylethanolamine dioctadecanoyl + 0.00300115 Stearoyllipoteichoic acid (n=24), linked, unsubstituted + 0.00300115 Stearoyllipoteichoic acid (n=24), linked, glucose substituted + 0.00300115 Stearoyllipoteichoic acid (n=24), linked, N-acetyl-D-glucosamine + 0.00300115 Stearoyllipoteichoic acid (n=24), linked, D-alanine substituted + 0.00300115 glycerol teichoic acid (n=45), linked, unsubstituted + 0.00300115 glycerol teichoic acid (n=45), linked, D-ala substituted + 0.00300115 glycerol teichoic acid (n=45), linked, glucose substituted + 0.00300115 tcam + 0.00300115 Bactoprenyl diphosphate + 0.00300115 Peptidoglycan polymer (n subunits) + 40 ATP + 40 H2O -> 0.00665309 apo-ACP + 39.9933 Phosphate + 0.00665309 Dimethylbenzimidazole + 0.00665309 Cobinamide + 0.0120046 Peptidoglycan polymer (n-1 subunits) + 40 ADP + 40 H+ + Biomass  (cytosol)

6. Teichoic acid (glucose substituted) export (rxn10195_c0), EC 3.6.3.40
   Prenol-45n teichoic acid-glucose substituted + Peptidoglycan polymer (n-1 subunits) -> H+ + Undecaprenylphosphate + glycerol teichoic acid (n=45), linked, glucose substituted  (cytosol)

7. Teichoic acid (unsubstituted) export (rxn10194_c0), EC 3.6.3.40
   Prenol-45n teichoic acid + Peptidoglycan polymer (n-1 subunits) -> H+ + Undecaprenylphosphate + glycerol teichoic acid (n=45), linked, unsubstituted  (cytosol)

8. Peptidoglycan subunit synthesis (rxn10199_c0)
   Undecaprenyl-diphospho-N-acetylmuramoyl--N-acetylglucosamine-L-ala-D-glu-meso-2-6-diaminopimeloyl-D-ala-D-ala + Peptidoglycan polymer (n-1 subunits) -> Bactoprenyl diphosphate + Peptidoglycan polymer (n subunits)  (cytosol)

9. Teichoic acid (D-alanine substituted) export (rxn10196_c0), EC 3.6.3.40
   Prenol-45n teichoic acid-alanine substituted + Peptidoglycan polymer (n-1 subunits) -> H+ + Undecaprenylphosphate + glycerol teichoic acid (n=45), linked, D-ala substituted  (cytosol)

10. isohexadecanoyl-phosphatidate cytidylyltransferase (rxn10225_c0), EC 2.7.7.41
   CTP + 1,2-diisohexadecanoyl-sn-glycerol 3-phosphate -> PPi + H+ + CDP-1,2-diisohexadecanoylglycerol  (cytosol)
   Genes: bin7.fa_assembly.RAST.CDS.880 and bin7.fa_assembly.RAST.CDS.880_mRNA

11. isohexadecanoyl-CDPdiacylglycerol:sn-glycerol-3-phosphate 3-phosphatidyltransferase (rxn10264_c0), EC 2.7.8.5
   Glycerol-3-phosphate + CDP-1,2-diisohexadecanoylglycerol <-> CMP + Diisohexadecanoylphosphatidylglycerophosphate  (cytosol)
   Genes: bin7.fa_assembly.RAST.CDS.1409 and bin7.fa_assembly.RAST.CDS.1409_mRNA

12. Gly-Phe aminopeptidase (rxn12846_c0), EC 3.4.11.2
   H2O + Gly-Phe <-> Glycine + L-Phenylalanine  (cytosol)
   Genes: bin7.fa_assembly.RAST.CDS.450 and bin7.fa_assembly.RAST.CDS.450_mRNA

13. aminopeptidase (rxn12641_c0), EC 3.4.13.18
   H2O + L-alanylglycine <-> Glycine + L-Alanine  (cytosol)
   Genes: bin7.fa_assembly.RAST.CDS.450 and bin7.fa_assembly.RAST.CDS.450_mRNA

14. Gly-Try aminopeptidase (rxn12847_c0), EC 3.4.11.2
   H2O + Gly-Tyr <-> Glycine + L-Tyrosine  (cytosol)
   Genes: bin7.fa_assembly.RAST.CDS.450 and bin7.fa_assembly.RAST.CDS.450_mRNA

15. aminopeptidase (rxn12646_c0), EC 3.4.13.18
   H2O + Gly-Gln <-> Glycine + L-Glutamine  (cytosol)
   Genes: bin7.fa_assembly.RAST.CDS.450 and bin7.fa_assembly.RAST.CDS.450_mRNA

16. Gly-Cys aminopeptidase (rxn12844_c0), EC 3.4.11.2
   H2O + Gly-Cys <-> Glycine + L-Cysteine  (cytosol)
   Genes: bin7.fa_assembly.RAST.CDS.450 and bin7.fa_assembly.RAST.CDS.450_mRNA

17. Protein synthesis (B. subtilis) (rxn05296_c0)
   0.493258 L-Glutamate + 27.0994 H2O + 34.842 ATP + 0.773571 Glycine + 0.505647 L-Alanine + 0.611733 L-Lysine + 0.280313 L-Aspartate + 0.365491 L-Arginine + 0.493258 L-Glutamine + 0.409629 L-Serine + 0.214494 L-Methionine + 0.102988 L-Tryptophan + 0.332968 L-Phenylalanine + 0.209848 L-Tyrosine + 0.107634 L-Cysteine + 0.656645 L-Leucine + 0.154869 L-Histidine + 0.304318 L-Proline + 0.280313 L-Asparagine + 0.581533 L-Valine + 0.353101 L-Threonine + 0.511068 L-Isoleucine -> Protein + 34.842 ADP + 34.842 Phosphate + 34.842 H+  (cytosol)
   Genes: bin7.fa_assembly.RAST.CDS.1040 and bin7.fa_assembly.RAST.CDS.813 and bin7.fa_assembly.RAST.CDS.513_mRNA and bin7.fa_assembly.RAST.CDS.903 and bin7.fa_assembly.RAST.CDS.841 and bin7.fa_assembly.RAST.CDS.783_mRNA and bin7.fa_assembly.RAST.CDS.1393 and bin7.fa_assembly.RAST.CDS.1175_mRNA and bin7.fa_assembly.RAST.CDS.1006 and bin7.fa_assembly.RAST.CDS.436 and bin7.fa_assembly.RAST.CDS.631 and bin7.fa_assembly.RAST.CDS.1822 and bin7.fa_assembly.RAST.CDS.458_mRNA and bin7.fa_assembly.RAST.CDS.1175 and bin7.fa_assembly.RAST.CDS.1790 and bin7.fa_assembly.RAST.CDS.216 and bin7.fa_assembly.RAST.CDS.1841_mRNA and bin7.fa_assembly.RAST.CDS.630 and bin7.fa_assembly.RAST.CDS.783 and bin7.fa_assembly.RAST.CDS.580 and bin7.fa_assembly.RAST.CDS.812_mRNA and bin7.fa_assembly.RAST.CDS.1698_mRNA and bin7.fa_assembly.RAST.CDS.1622 and bin7.fa_assembly.RAST.CDS.840_mRNA and bin7.fa_assembly.RAST.CDS.347_mRNA and bin7.fa_assembly.RAST.CDS.630_mRNA and bin7.fa_assembly.RAST.CDS.458 and bin7.fa_assembly.RAST.CDS.1526 and bin7.fa_assembly.RAST.CDS.1876 and bin7.fa_assembly.RAST.CDS.1359 and bin7.fa_assembly.RAST.CDS.1841 and bin7.fa_assembly.RAST.CDS.1102 and bin7.fa_assembly.RAST.CDS.435 and bin7.fa_assembly.RAST.CDS.812 and bin7.fa_assembly.RAST.CDS.1790_mRNA and bin7.fa_assembly.RAST.CDS.841_mRNA and bin7.fa_assembly.RAST.CDS.1413 and bin7.fa_assembly.RAST.CDS.513 and bin7.fa_assembly.RAST.CDS.1006_mRNA and bin7.fa_assembly.RAST.CDS.1822_mRNA and bin7.fa_assembly.RAST.CDS.840 and bin7.fa_assembly.RAST.CDS.1393_mRNA and bin7.fa_assembly.RAST.CDS.1876_mRNA and bin7.fa_assembly.RAST.CDS.813_mRNA and bin7.fa_assembly.RAST.CDS.631_mRNA and bin7.fa_assembly.RAST.CDS.1698 and bin7.fa_assembly.RAST.CDS.1042_mRNA and bin7.fa_assembly.RAST.CDS.435_mRNA and bin7.fa_assembly.RAST.CDS.580_mRNA and bin7.fa_assembly.RAST.CDS.1413_mRNA and bin7.fa_assembly.RAST.CDS.1042 and bin7.fa_assembly.RAST.CDS.1622_mRNA and bin7.fa_assembly.RAST.CDS.347

18. Gly-Leu aminopeptidase (rxn12845_c0), EC 3.4.11.2
   H2O + Gly-Leu <-> Glycine + L-Leucine  (cytosol)
   Genes: bin7.fa_assembly.RAST.CDS.450 and bin7.fa_assembly.RAST.CDS.450_mRNA

19. aminopeptidase (rxn12635_c0), EC 3.4.13.18
   H2O + Gly-Met <-> Glycine + L-Methionine  (cytosol)
   Genes: bin7.fa_assembly.RAST.CDS.450 and bin7.fa_assembly.RAST.CDS.450_mRNA

20. methionyl aminopeptidase (rxn12645_c0)
   H2O + gly-asn-L <-> Glycine + L-Asparagine  (cytosol)
   Genes: bin7.fa_assembly.RAST.CDS.450 and bin7.fa_assembly.RAST.CDS.450_mRNA

21. methionyl aminopeptidase (rxn12636_c0)
   H2O + H+ + met-L-ala-L <-> L-Alanine + L-Methionine  (cytosol)
   Genes: bin7.fa_assembly.RAST.CDS.450 and bin7.fa_assembly.RAST.CDS.450_mRNA

22. methionyl aminopeptidase (rxn12644_c0)
   H2O + ala-L-Thr-L <-> L-Alanine + L-Threonine  (cytosol)
   Genes: bin7.fa_assembly.RAST.CDS.450 and bin7.fa_assembly.RAST.CDS.450_mRNA

23. aminopeptidase (rxn12639_c0), EC 3.4.13.18
   H2O + Ala-Gln <-> L-Alanine + L-Glutamine  (cytosol)
   Genes: bin7.fa_assembly.RAST.CDS.450 and bin7.fa_assembly.RAST.CDS.450_mRNA

24. methionyl aminopeptidase (rxn12640_c0)
   H2O + ala-L-glu-L <-> L-Glutamate + L-Alanine  (cytosol)
   Genes: bin7.fa_assembly.RAST.CDS.450 and bin7.fa_assembly.RAST.CDS.450_mRNA

25. 10-Formyltetrahydrofolate:L-glutamate ligase (ADP-forming) (rxn01210_c0), EC 6.3.2.17, 6.3.2.12
   ATP + L-Glutamate + 10-Formyltetrahydrofolate -> ADP + Phosphate + H+ + 10-Formyl-THF-L-glutamate  (cytosol)
   Genes: bin7.fa_assembly.RAST.CDS.512

26. aminopeptidase (rxn12633_c0), EC 3.4.13.18
   H2O + ala-L-asp-L <-> L-Alanine + L-Aspartate  (cytosol)
   Genes: bin7.fa_assembly.RAST.CDS.450 and bin7.fa_assembly.RAST.CDS.450_mRNA

27. aminopeptidase (rxn12642_c0), EC 3.4.13.18
   H2O + Ala-His <-> L-Alanine + L-Histidine  (cytosol)
   Genes: bin7.fa_assembly.RAST.CDS.450 and bin7.fa_assembly.RAST.CDS.450_mRNA

28. 13-methyl-3-oxo-tetra-decanoyl-ACP:NADP+ oxidoreductase (rxn05401_c0), EC 1.1.1.0
   NADPH + H+ + 13-methyl-3-oxo-tetra-decanoyl-ACP <-> NADP + 13-methyl-3-hydroxy-tetra-decanoyl-ACP  (cytosol)
   Genes: bin7.fa_assembly.RAST.CDS.656_mRNA and bin7.fa_assembly.RAST.CDS.1784_mRNA and bin7.fa_assembly.RAST.CDS.1784 and bin7.fa_assembly.RAST.CDS.656

29. 8-methyl-3-oxo-nonanoyl-ACP:NADP+ oxidoreductase (rxn05418_c0), EC 1.1.1.0
   NADPH + H+ + 8-methyl-3-oxo-nonanoyl-ACP <-> NADP + 8-methyl-3-hydroxy-nonanoyl-ACP  (cytosol)
   Genes: bin7.fa_assembly.RAST.CDS.656_mRNA and bin7.fa_assembly.RAST.CDS.1784_mRNA and bin7.fa_assembly.RAST.CDS.1784 and bin7.fa_assembly.RAST.CDS.656

30. methionyl aminopeptidase (rxn12638_c0)
   H2O + gly-pro-L -> Glycine + L-Proline  (cytosol)
   Genes: bin7.fa_assembly.RAST.CDS.450 and bin7.fa_assembly.RAST.CDS.450_mRNA

31. FACOAL150(anteiso) (rxn05248_c0), EC 6.2.1.3
   ATP + CoA + fa4 -> PPi + AMP + fa4coa  (cytosol)
   Genes: bin7.fa_assembly.RAST.CDS.612_mRNA and bin7.fa_assembly.RAST.CDS.612 and bin7.fa_assembly.RAST.CDS.361_mRNA and bin7.fa_assembly.RAST.CDS.361

32. anteisopentadecanoyl-glycerol-3-phosphate O-acyltransferase (rxn10209_c0), EC 2.3.1.15
   Glycerol-3-phosphate + fa4coa -> CoA + 1-anteisopentadecanoyl-sn-glycerol 3-phosphate  (cytosol)
   Genes: bin7.fa_assembly.RAST.CDS.922_mRNA and bin7.fa_assembly.RAST.CDS.922

33. isotetradecanoyl-phosphatidate cytidylyltransferase (rxn10222_c0), EC 2.7.7.41
   CTP + 1,2-diisotetradecanoyl-sn-glycerol 3-phosphate -> PPi + H+ + CDP-1,2-diisotetradecanoylglycerol  (cytosol)
   Genes: bin7.fa_assembly.RAST.CDS.880 and bin7.fa_assembly.RAST.CDS.880_mRNA

34. isotetradecanoyl-CDPdiacylglycerol:sn-glycerol-3-phosphate 3-phosphatidyltransferase (rxn10261_c0), EC 2.7.8.5
   Glycerol-3-phosphate + CDP-1,2-diisotetradecanoylglycerol <-> CMP + Diisotetradecanoylphosphatidylglycerophosphate  (cytosol)
   Genes: bin7.fa_assembly.RAST.CDS.1409 and bin7.fa_assembly.RAST.CDS.1409_mRNA

35. 4-methyl-3-oxo-pentanoyl-ACP:NADP+ oxidoreductase (rxn05410_c0), EC 1.1.1.0
   NADPH + H+ + 4-methyl-3-oxo-pentanoyl-ACP <-> NADP + 4-methyl-3-hydroxy-pentanoyl-ACP  (cytosol)
   Genes: bin7.fa_assembly.RAST.CDS.656_mRNA and bin7.fa_assembly.RAST.CDS.1784_mRNA and bin7.fa_assembly.RAST.CDS.1784 and bin7.fa_assembly.RAST.CDS.656

36. 10-methyl-3-oxo-undecanoyl-ACP:NADP+ oxidoreductase (rxn05422_c0), EC 1.1.1.0
   NADPH + H+ + 10-methyl-3-oxo-undecanoyl-ACP <-> NADP + 10-methyl-3-hydroxy-undecanoyl-ACP  (cytosol)
   Genes: bin7.fa_assembly.RAST.CDS.656_mRNA and bin7.fa_assembly.RAST.CDS.1784_mRNA and bin7.fa_assembly.RAST.CDS.1784 and bin7.fa_assembly.RAST.CDS.656

37. 5-methyl-3-oxo-hexanoyl-ACP:NADP+ oxidoreductase (rxn05385_c0), EC 1.1.1.0
   NADPH + H+ + 5-methyl-3-oxo-hexanoyl-ACP <-> NADP + 5-methyl-3-hydroxy-hexanoyl-ACP  (cytosol)
   Genes: bin7.fa_assembly.RAST.CDS.656_mRNA and bin7.fa_assembly.RAST.CDS.1784_mRNA and bin7.fa_assembly.RAST.CDS.1784 and bin7.fa_assembly.RAST.CDS.656

38. Acetyl-CoA:carbon-dioxide ligase (ADP-forming) (rxn06673_c0), EC 6.4.1.2
   Acetyl-CoA + Carboxybiotin-carboxyl-carrier protein -> Malonyl-CoA + Holo-[carboxylase]  (cytosol)
   Genes: bin7.fa_assembly.RAST.CDS.1200

39. 7-methyl-3-oxo-octanoyl-ACP:NADP+ oxidoreductase (rxn05389_c0), EC 1.1.1.0
   NADPH + H+ + 7-methyl-3-oxo-octanoyl-ACP <-> NADP + 7-methyl-3-hydroxy-octanoyl-ACP  (cytosol)
   Genes: bin7.fa_assembly.RAST.CDS.656_mRNA and bin7.fa_assembly.RAST.CDS.1784_mRNA and bin7.fa_assembly.RAST.CDS.1784 and bin7.fa_assembly.RAST.CDS.656

40. aldehyde dehydrogenase (aminoacetaldehyde, NAD) (rxn05735_c0)
   H2O + NAD + Aminoacetaldehyde -> NADH + Glycine + 2 H+  (cytosol)
   Genes: bin7.fa_assembly.RAST.CDS.1638_mRNA and bin7.fa_assembly.RAST.CDS.1638

41. aminopeptidase (rxn12643_c0), EC 3.4.13.18
   H2O + Ala-Leu -> L-Alanine + L-Leucine  (cytosol)
   Genes: bin7.fa_assembly.RAST.CDS.450 and bin7.fa_assembly.RAST.CDS.450_mRNA

42. FACOAL170(anteiso) (rxn05251_c0), EC 6.2.1.3
   ATP + CoA + fa12 -> PPi + AMP + fa12coa  (cytosol)
   Genes: bin7.fa_assembly.RAST.CDS.612_mRNA and bin7.fa_assembly.RAST.CDS.612 and bin7.fa_assembly.RAST.CDS.361_mRNA and bin7.fa_assembly.RAST.CDS.361

43. anteisoheptadecanoyl-glycerol-3-phosphate O-acyltransferase (rxn10206_c0), EC 2.3.1.15
   Glycerol-3-phosphate + fa12coa -> CoA + 1-anteisoheptadecanoyl-sn-glycerol 3-phosphate  (cytosol)
   Genes: bin7.fa_assembly.RAST.CDS.922_mRNA and bin7.fa_assembly.RAST.CDS.922

44. 14-methyl-3-oxo-pentadecanoyl-ACP:NADP+ oxidoreductase (rxn05430_c0), EC 1.1.1.0
   NADPH + H+ + 14-methyl-3-oxo-pentadecanoyl-ACP <-> NADP + 14-methyl-3-hydroxy-pentadecanoyl-ACP  (cytosol)
   Genes: bin7.fa_assembly.RAST.CDS.656_mRNA and bin7.fa_assembly.RAST.CDS.1784_mRNA and bin7.fa_assembly.RAST.CDS.1784 and bin7.fa_assembly.RAST.CDS.656

45. 6-methyl-3-oxo-octanoyl-ACP:NADP+ oxidoreductase (rxn05364_c0), EC 1.1.1.0
   NADPH + H+ + 6-methyl-3-oxo-octanoyl-ACP <-> NADP + 6-methyl-3-hydroxy-octanoyl-ACP  (cytosol)
   Genes: bin7.fa_assembly.RAST.CDS.656_mRNA and bin7.fa_assembly.RAST.CDS.1784_mRNA and bin7.fa_assembly.RAST.CDS.1784 and bin7.fa_assembly.RAST.CDS.656

46. anteisopentadecanoyl-phosphatidate cytidylyltransferase (rxn10224_c0), EC 2.7.7.41
   CTP + 1,2-dianteisopentadecanoyl-sn-glycerol 3-phosphate -> PPi + H+ + CDP-1,2-dianteisopentadecanoylglycerol  (cytosol)
   Genes: bin7.fa_assembly.RAST.CDS.880 and bin7.fa_assembly.RAST.CDS.880_mRNA

47. anteisopentadecanoyl-CDPdiacylglycerol:sn-glycerol-3-phosphate 3-phosphatidyltransferase (rxn10263_c0), EC 2.7.8.5
   Glycerol-3-phosphate + CDP-1,2-dianteisopentadecanoylglycerol <-> CMP + Dianteisopentadecanoylphosphatidylglycerophosphate  (cytosol)
   Genes: bin7.fa_assembly.RAST.CDS.1409 and bin7.fa_assembly.RAST.CDS.1409_mRNA

48. 12-methyl-3-oxo-tetra-decanoyl-ACP:NADP+ oxidoreductase (rxn05376_c0), EC 1.1.1.0
   NADPH + H+ + 12-methyl-3-oxo-tetra-decanoyl-ACP <-> NADP + 12-methyl-3-hydroxy-tetra-decanoyl-ACP  (cytosol)
   Genes: bin7.fa_assembly.RAST.CDS.656_mRNA and bin7.fa_assembly.RAST.CDS.1784_mRNA and bin7.fa_assembly.RAST.CDS.1784 and bin7.fa_assembly.RAST.CDS.656

49. 14-methyl-3-oxo-hexa-decanoyl-ACP:NADP+ oxidoreductase (rxn05380_c0), EC 1.1.1.0
   NADPH + H+ + 14-methyl-3-oxo-hexa-decanoyl-ACP <-> NADP + 14-methyl-3-hydroxy-hexa-decanoyl-ACP  (cytosol)
   Genes: bin7.fa_assembly.RAST.CDS.656_mRNA and bin7.fa_assembly.RAST.CDS.1784_mRNA and bin7.fa_assembly.RAST.CDS.1784 and bin7.fa_assembly.RAST.CDS.656

50. 11-methyl-3-oxo-dodecanoyl-ACP:NADP+ oxidoreductase (rxn05397_c0), EC 1.1.1.0
   NADPH + H+ + 11-methyl-3-oxo-dodecanoyl-ACP <-> NADP + 11-methyl-3-hydroxy-dodecanoyl-ACP  (cytosol)
   Genes: bin7.fa_assembly.RAST.CDS.656_mRNA and bin7.fa_assembly.RAST.CDS.1784_mRNA and bin7.fa_assembly.RAST.CDS.1784 and bin7.fa_assembly.RAST.CDS.656

51. 15-methyl-3-oxo-hexa-decanoyl-ACP:NADP+ oxidoreductase (rxn05405_c0), EC 1.1.1.0
   NADPH + H+ + 15-methyl-3-oxo-hexa-decanoyl-ACP <-> NADP + 15-methyl-3-hydroxy-hexa-decanoyl-ACP  (cytosol)
   Genes: bin7.fa_assembly.RAST.CDS.656_mRNA and bin7.fa_assembly.RAST.CDS.1784_mRNA and bin7.fa_assembly.RAST.CDS.1784 and bin7.fa_assembly.RAST.CDS.656

52. anteisoheptadecanoyl-phosphatidate cytidylyltransferase (rxn10221_c0), EC 2.7.7.41
   CTP + 1,2-dianteisoheptadecanoyl-sn-glycerol 3-phosphate -> PPi + H+ + CDP-1,2-dianteisoheptadecanoylglycerol  (cytosol)
   Genes: bin7.fa_assembly.RAST.CDS.880 and bin7.fa_assembly.RAST.CDS.880_mRNA

53. anteisoheptadecanoyl-CDPdiacylglycerol:sn-glycerol-3-phosphate 3-phosphatidyltransferase (rxn10260_c0), EC 2.7.8.5
   Glycerol-3-phosphate + CDP-1,2-dianteisoheptadecanoylglycerol <-> CMP + Dianteisoheptadecanoylphosphatidylglycerophosphate  (cytosol)
   Genes: bin7.fa_assembly.RAST.CDS.1409 and bin7.fa_assembly.RAST.CDS.1409_mRNA

54. 3-Oxooctodecanoyl-ACP:malonyl-[acyl-carrier-protein] C-acyltransferase (decarboxylating) (rxn05460_c0), EC 2.3.1.0
   hexadecanoyl-acp + Malonyl-acyl-carrierprotein- -> CO2 + ACP + 3-Oxooctodecanoyl-ACP  (cytosol)
   Genes: bin7.fa_assembly.RAST.CDS.1757_mRNA and bin7.fa_assembly.RAST.CDS.1757

55. 3-Hydroxyoctodecanoyl-ACP:NADP+ oxidoreductase (rxn05461_c0), EC 1.1.1.0
   NADPH + H+ + 3-Oxooctodecanoyl-ACP <-> NADP + 3-Hydroxyoctodecanoyl-ACP  (cytosol)
   Genes: (bin7.fa_assembly.RAST.CDS.656_mRNA and bin7.fa_assembly.RAST.CDS.1784_mRNA and bin7.fa_assembly.RAST.CDS.1784 and bin7.fa_assembly.RAST.CDS.656) or bin7.fa_assembly.RAST.CDS.1758

56. 9-methyl-3-oxo-decanoyl-ACP:NADP+ oxidoreductase (rxn05393_c0), EC 1.1.1.0
   NADPH + H+ + 9-methyl-3-oxo-decanoyl-ACP <-> NADP + 9-methyl-3-hydroxy-decanoyl-ACP  (cytosol)
   Genes: bin7.fa_assembly.RAST.CDS.656_mRNA and bin7.fa_assembly.RAST.CDS.1784_mRNA and bin7.fa_assembly.RAST.CDS.1784 and bin7.fa_assembly.RAST.CDS.656

57. DNA synthesis (rxn05294_c0)
   0.516638 dATP + 0.516638 dGTP + 0.516638 dCTP + 0.516638 TTP -> DNA + 2.06655 PPi  (cytosol)
   Genes: bin7.fa_assembly.RAST.CDS.1136_mRNA and bin7.fa_assembly.RAST.CDS.1037 and bin7.fa_assembly.RAST.CDS.755 and bin7.fa_assembly.RAST.CDS.1434 and bin7.fa_assembly.RAST.CDS.1880 and bin7.fa_assembly.RAST.CDS.1071 and bin7.fa_assembly.RAST.CDS.1036 and bin7.fa_assembly.RAST.CDS.1055_mRNA and bin7.fa_assembly.RAST.CDS.1434_mRNA and bin7.fa_assembly.RAST.CDS.755_mRNA and bin7.fa_assembly.RAST.CDS.335 and bin7.fa_assembly.RAST.CDS.1391_mRNA and bin7.fa_assembly.RAST.CDS.1697 and bin7.fa_assembly.RAST.CDS.357 and bin7.fa_assembly.RAST.CDS.963_mRNA and bin7.fa_assembly.RAST.CDS.1173 and bin7.fa_assembly.RAST.CDS.1713 and bin7.fa_assembly.RAST.CDS.348 and bin7.fa_assembly.RAST.CDS.517 and bin7.fa_assembly.RAST.CDS.1041 and bin7.fa_assembly.RAST.CDS.1036_mRNA and bin7.fa_assembly.RAST.CDS.1880_mRNA and bin7.fa_assembly.RAST.CDS.723 and bin7.fa_assembly.RAST.CDS.1037_mRNA and bin7.fa_assembly.RAST.CDS.723_mRNA and bin7.fa_assembly.RAST.CDS.962_mRNA and bin7.fa_assembly.RAST.CDS.357_mRNA and bin7.fa_assembly.RAST.CDS.1136 and bin7.fa_assembly.RAST.CDS.517_mRNA and bin7.fa_assembly.RAST.CDS.1391 and bin7.fa_assembly.RAST.CDS.1041_mRNA and bin7.fa_assembly.RAST.CDS.1713_mRNA and bin7.fa_assembly.RAST.CDS.1173_mRNA and bin7.fa_assembly.RAST.CDS.335_mRNA and bin7.fa_assembly.RAST.CDS.1071_mRNA and bin7.fa_assembly.RAST.CDS.963 and bin7.fa_assembly.RAST.CDS.962 and bin7.fa_assembly.RAST.CDS.1697_mRNA and bin7.fa_assembly.RAST.CDS.348_mRNA and bin7.fa_assembly.RAST.CDS.1055

58. FACOAL140(ISO) (rxn05247_c0), EC 6.2.1.3
   ATP + CoA + fa1 -> PPi + AMP + fa1coa  (cytosol)
   Genes: bin7.fa_assembly.RAST.CDS.612_mRNA and bin7.fa_assembly.RAST.CDS.612 and bin7.fa_assembly.RAST.CDS.361_mRNA and bin7.fa_assembly.RAST.CDS.361

59. isotetradecanoyl-glycerol-3-phosphate O-acyltransferase (rxn10207_c0), EC 2.3.1.15
   Glycerol-3-phosphate + fa1coa -> CoA + 1-isotetradecanoyl-sn-glycerol 3-phosphate  (cytosol)
   Genes: bin7.fa_assembly.RAST.CDS.922_mRNA and bin7.fa_assembly.RAST.CDS.922

60. peptide-methionine:thioredoxin-disulfide S-oxidoreductase (rxn07438_c0), EC 1.8.4.12
   H2O + trdox + Peptide-L-methionine <-> trdrd + Peptide-L-methionine (R)-S-oxide  (cytosol)
   Genes: bin7.fa_assembly.RAST.CDS.178

61. glycerol-3-phosphate: acyl-coa acyltransferase (16:0) (rxn10202_c0), EC 2.3.1.15
   H+ + Glycerol-3-phosphate + Palmitoyl-CoA -> CoA + 1-hexadecanoyl-sn-glycerol 3-phosphate  (cytosol)
   Genes: bin7.fa_assembly.RAST.CDS.922_mRNA and bin7.fa_assembly.RAST.CDS.922

62. FACOAL170(ISO) (rxn05252_c0), EC 6.2.1.3
   ATP + CoA + fa11 -> PPi + AMP + fa11coa  (cytosol)
   Genes: bin7.fa_assembly.RAST.CDS.612_mRNA and bin7.fa_assembly.RAST.CDS.612 and bin7.fa_assembly.RAST.CDS.361_mRNA and bin7.fa_assembly.RAST.CDS.361

63. isoheptadecanoyl-glycerol-3-phosphate O-acyltransferase (rxn10205_c0), EC 2.3.1.15
   Glycerol-3-phosphate + fa11coa -> CoA + 1-isoheptadecanoyl-sn-glycerol 3-phosphate  (cytosol)
   Genes: bin7.fa_assembly.RAST.CDS.922_mRNA and bin7.fa_assembly.RAST.CDS.922

64. FACOAL150(ISO) (rxn05249_c0), EC 6.2.1.3
   ATP + CoA + fa3 -> PPi + AMP + fa3coa  (cytosol)
   Genes: bin7.fa_assembly.RAST.CDS.612_mRNA and bin7.fa_assembly.RAST.CDS.612 and bin7.fa_assembly.RAST.CDS.361_mRNA and bin7.fa_assembly.RAST.CDS.361

65. isopentadecanoyl-glycerol-3-phosphate O-acyltransferase (rxn10208_c0), EC 2.3.1.15
   Glycerol-3-phosphate + fa3coa -> CoA + 1-isopentadecanoyl-sn-glycerol 3-phosphate  (cytosol)
   Genes: bin7.fa_assembly.RAST.CDS.922_mRNA and bin7.fa_assembly.RAST.CDS.922

66. isopentadecanoyl-phosphatidate cytidylyltransferase (rxn10223_c0), EC 2.7.7.41
   CTP + 1,2-diisopentadecanoyl-sn-glycerol 3-phosphate -> PPi + H+ + CDP-1,2-diisopentadecanoylglycerol  (cytosol)
   Genes: bin7.fa_assembly.RAST.CDS.880 and bin7.fa_assembly.RAST.CDS.880_mRNA

67. isopentadecanoyl-CDPdiacylglycerol:sn-glycerol-3-phosphate 3-phosphatidyltransferase (rxn10262_c0), EC 2.7.8.5
   Glycerol-3-phosphate + CDP-1,2-diisopentadecanoylglycerol <-> CMP + Diisopentadecanoylphosphatidylglycerophosphate  (cytosol)
   Genes: bin7.fa_assembly.RAST.CDS.1409 and bin7.fa_assembly.RAST.CDS.1409_mRNA

68. 6-methyl-3-oxo-heptanoyl-ACP:NADP+ oxidoreductase (rxn05414_c0), EC 1.1.1.0
   NADPH + H+ + 6-methyl-3-oxo-heptanoyl-ACP <-> NADP + 6-methyl-3-hydroxy-heptanoyl-ACP  (cytosol)
   Genes: bin7.fa_assembly.RAST.CDS.656_mRNA and bin7.fa_assembly.RAST.CDS.1784_mRNA and bin7.fa_assembly.RAST.CDS.1784 and bin7.fa_assembly.RAST.CDS.656

69. 1,4-alpha-glucan-branching enzyme (rxn05740_c0)
   Phosphate + Glycogen <-> Glucose-1-phosphate + glycogen(n-1)  (cytosol)
   Genes: bin7.fa_assembly.RAST.CDS.1314_mRNA and bin7.fa_assembly.RAST.CDS.1314

70. mRNA synthesis (rxn05295_c0)
   0.524959 ATP + 0.647183 GTP + 0.398729 CTP + 0.430787 UTP -> mRNA + 2.00166 PPi  (cytosol)
   Genes: bin7.fa_assembly.RAST.CDS.74_mRNA and bin7.fa_assembly.RAST.CDS.516 and bin7.fa_assembly.RAST.CDS.1868_mRNA and bin7.fa_assembly.RAST.CDS.1868 and bin7.fa_assembly.RAST.CDS.516_mRNA and bin7.fa_assembly.RAST.CDS.74 and bin7.fa_assembly.RAST.CDS.459_mRNA and bin7.fa_assembly.RAST.CDS.459

71. 8-methyl-3-oxo-decanoyl-ACP:NADP+ oxidoreductase (rxn05368_c0), EC 1.1.1.0
   NADPH + H+ + 8-methyl-3-oxo-decanoyl-ACP <-> NADP + 8-methyl-3-hydroxy-decanoyl-ACP  (cytosol)
   Genes: bin7.fa_assembly.RAST.CDS.656_mRNA and bin7.fa_assembly.RAST.CDS.1784_mRNA and bin7.fa_assembly.RAST.CDS.1784 and bin7.fa_assembly.RAST.CDS.656

72. 4-methyl-3-oxo-hexanoyl-ACP:NADP+ oxidoreductase (rxn05360_c0), EC 1.1.1.0
   NADPH + H+ + 4-methyl-3-oxo-hexanoyl-ACP <-> NADP + 4-methyl-3-hydroxy-hexanoyl-ACP  (cytosol)
   Genes: bin7.fa_assembly.RAST.CDS.656_mRNA and bin7.fa_assembly.RAST.CDS.1784_mRNA and bin7.fa_assembly.RAST.CDS.1784 and bin7.fa_assembly.RAST.CDS.656

73. protein-dithiol:NADP+ oxidoreductase (rxn06526_c0), EC 1.8.1.8
   NADP + Protein dithiol <-> NADPH + H+ + Protein disulfide  (cytosol)
   Genes: bin7.fa_assembly.RAST.CDS.1687 and bin7.fa_assembly.RAST.CDS.1687_mRNA

74. isoheptadecanoyl-phosphatidate cytidylyltransferase (rxn10220_c0), EC 2.7.7.41
   CTP + 1,2-diisoheptadecanoyl-sn-glycerol 3-phosphate -> PPi + H+ + CDP-1,2-diisoheptadecanoylglycerol  (cytosol)
   Genes: bin7.fa_assembly.RAST.CDS.880 and bin7.fa_assembly.RAST.CDS.880_mRNA

75. isoheptadecanoyl-CDPdiacylglycerol:sn-glycerol-3-phosphate 3-phosphatidyltransferase (rxn10259_c0), EC 2.7.8.5
   Glycerol-3-phosphate + CDP-1,2-diisoheptadecanoylglycerol <-> CMP + Diisoheptadecanoylphosphatidylglycerophosphate  (cytosol)
   Genes: bin7.fa_assembly.RAST.CDS.1409 and bin7.fa_assembly.RAST.CDS.1409_mRNA

76. 10-methyl-3-oxo-dodecanoyl-ACP:NADP+ oxidoreductase (rxn05372_c0), EC 1.1.1.0
   NADPH + H+ + 10-methyl-3-oxo-dodecanoyl-ACP <-> NADP + 10-methyl-3-hydroxy-dodecanoyl-ACP  (cytosol)
   Genes: bin7.fa_assembly.RAST.CDS.656_mRNA and bin7.fa_assembly.RAST.CDS.1784_mRNA and bin7.fa_assembly.RAST.CDS.1784 and bin7.fa_assembly.RAST.CDS.656

77. 12-methyl-3-oxo-tridecanoyl-ACP:NADP+ oxidoreductase (rxn05426_c0), EC 1.1.1.0
   NADPH + H+ + 12-methyl-3-oxo-tridecanoyl-ACP <-> NADP + 12-methyl-3-hydroxy-tridecanoyl-ACP  (cytosol)
   Genes: bin7.fa_assembly.RAST.CDS.656_mRNA and bin7.fa_assembly.RAST.CDS.1784_mRNA and bin7.fa_assembly.RAST.CDS.1784 and bin7.fa_assembly.RAST.CDS.656

78. trans,trans,cis-geranylgeranyl-diphosphate:isopentenyl-diphosphategeranylgeranylcistransferase (rxn14061_c0), EC 2.5.1.31, 2.5.1.-
   Isopentenyldiphosphate + trans,trans,cis-Geranylgeranyl diphosphate -> PPi + H+ + ditrans,dicis-Pentaprenyl diphosphate  (cytosol)
   Genes: bin7.fa_assembly.RAST.CDS.881 and bin7.fa_assembly.RAST.CDS.881_mRNA

79. ditrans,dicis-pentaprenyl-diphosphate:isopentenyl-diphosphatepentaprenylcistransferase (rxn14333_c0), EC 2.5.1.31, 2.5.1.-
   Isopentenyldiphosphate + ditrans,dicis-Pentaprenyl diphosphate -> PPi + H+ + ditrans,tricis-Hexaprenyl diphosphate  (cytosol)
   Genes: bin7.fa_assembly.RAST.CDS.881 and bin7.fa_assembly.RAST.CDS.881_mRNA

80. ditrans,tricis-hexaprenyl-diphosphate:isopentenyl-diphosphatehexaprenylcistransferase (rxn14334_c0), EC 2.5.1.31, 2.5.1.-
   Isopentenyldiphosphate + ditrans,tricis-Hexaprenyl diphosphate -> PPi + H+ + ditrans,tetracis-Heptaprenyl diphosphate  (cytosol)
   Genes: bin7.fa_assembly.RAST.CDS.881 and bin7.fa_assembly.RAST.CDS.881_mRNA

81. ditrans,tetracis-heptaprenyl-diphosphate:isopentenyl-diphosphateheptaprenylcistransferase (rxn14040_c0), EC 2.5.1.31, 2.5.1.-
   Isopentenyldiphosphate + ditrans,tetracis-Heptaprenyl diphosphate -> PPi + H+ + ditrans,pentacis-Octaprenyl diphosphate  (cytosol)
   Genes: bin7.fa_assembly.RAST.CDS.881 and bin7.fa_assembly.RAST.CDS.881_mRNA

82. ditrans,pentacis-octaprenyl-diphosphate:isopentenyl-diphosphateoctaprenylcistransferase (rxn14011_c0), EC 2.5.1.31, 2.5.1.-
   Isopentenyldiphosphate + ditrans,pentacis-Octaprenyl diphosphate -> PPi + H+ + ditrans,hexacis-Nonaprenyl diphosphate  (cytosol)
   Genes: bin7.fa_assembly.RAST.CDS.881 and bin7.fa_assembly.RAST.CDS.881_mRNA

83. ditrans,hexacis-nonaprenyl-diphosphate:isopentenyl-diphosphatenonaprenylcistransferase (rxn13957_c0), EC 2.5.1.31, 2.5.1.-
   Isopentenyldiphosphate + ditrans,hexacis-Nonaprenyl diphosphate -> PPi + H+ + all trans Decaprenyl diphosphate  (cytosol)
   Genes: bin7.fa_assembly.RAST.CDS.881 and bin7.fa_assembly.RAST.CDS.881_mRNA

84. di-trans,poly-cis-decaprenyl-diphosphate:isopentenyl-diphosphate undecaprenylcistransferase (rxn05030_c0), EC 2.5.1.31, 2.5.1.-
   Isopentenyldiphosphate + all trans Decaprenyl diphosphate -> PPi + H+ + Bactoprenyl diphosphate  (cytosol)
   Genes: bin7.fa_assembly.RAST.CDS.881 and bin7.fa_assembly.RAST.CDS.881_mRNA

85. rxn04132 (rxn04132_c0)
   H2O + 5-Hydroxyisourate -> CO2 + H+ + (R)-Allantoin  (cytosol)

86. rxn04133 (rxn04133_c0)
   H2O + 5-Hydroxyisourate -> CO2 + H+ + Allantoin  (cytosol)

87. RXN-13329 (rxn23589_c0)
   NH3 + Glyoxalate -> H2O + Iminoglycine  (cytosol)

88. rxn12008 (rxn12008_c0), EC 2.5.1.-
   all-trans-Heptaprenyl diphosphate + Isopentenyldiphosphate -> Farnesylfarnesylgeraniol + PPi + H+  (cytosol)

89. stearoyl-cardiolipin synthase (rxn10336_c0)
   2 Phosphatidylglycerol dioctadecanoyl -> Glycerol + Stearoylcardiolipin (B. subtilis)  (cytosol)

90. TECA4S (rxn10197_c0)
   30 UDP-N-acetyl-D-galactosamine + H2O + 30 UDP-glucose -> 30 UDP + 30 H+ + 30 UMP + tcam  (cytosol)

91. stearoyl-UDP-glucosyltransferase (monoglucosyl) (rxn10282_c0)
   1,2-Diacyl-sn-glycerol dioctadecanoyl + UDP-glucose -> Monoglucosyl-1,2 distearoylglycerol + UDP  (cytosol)

92. stearoyl-UDP-glucosyltransferase (diglucosyl) (rxn10273_c0)
   UDP-glucose + Monoglucosyl-1,2 distearoylglycerol -> UDP + Diglucosyl-1,2 distearoylglycerol  (cytosol)

93. stearoyl-lipoteichoic acid synthesis (n=24), linked, unsubstituted (rxn10291_c0), EC 2.7.8.12
   24 CDPglycerol + Diglucosyl-1,2 distearoylglycerol -> 24 CMP + 24 H+ + Stearoyllipoteichoic acid (n=24), linked, unsubstituted  (cytosol)

94. stearoyl-lipoteichoic acid synthesis (n=24), linked, N-acetylglucosamine substituted (rxn10309_c0), EC 2.7.8.-
   24 UDP-N-acetylglucosamine + Stearoyllipoteichoic acid (n=24), linked, unsubstituted -> 24 UDP + Stearoyllipoteichoic acid (n=24), linked, N-acetyl-D-glucosamine  (cytosol)

95. stearoyl-lipoteichoic acid synthesis (n=24), linked, glucose substituted (rxn10300_c0), EC 2.4.1.52
   24 UDP-glucose + Stearoyllipoteichoic acid (n=24), linked, unsubstituted -> 24 UDP + Stearoyllipoteichoic acid (n=24), linked, glucose substituted  (cytosol)

96. stearoyl-lipoteichoic acid synthesis (n=24), unlinked, D-alanine substituted (rxn10318_c0)
   24 ATP + 24 D-Alanine + Stearoyllipoteichoic acid (n=24), linked, unsubstituted -> 24 PPi + 24 AMP + 48 H+ + Stearoyllipoteichoic acid (n=24), linked, D-alanine substituted  (cytosol)

97. Hexadecanoyl-[acyl-carrier protein]:malonyl-CoA  C-acyltransferase (rxn13838_c0)
   NADH + H+ + Hexadecenoyl-ACP -> NAD + Palmitoyl-ACP  (cytosol)

98. diphosphate:D-fructose-6-phosphate 1-phosphotransferase (rxn00551_c0), EC 2.7.1.90
   PPi + D-fructose-6-phosphate -> Phosphate + H+ + D-fructose-1,6-bisphosphate  (cytosol)

99. CDP-glycerol:poly(glycerophosphate) glycerophosphotransferase (rxn10192_c0), EC 2.7.8.12
   45 CDPglycerol + N-Acetyl-beta-D-mannosaminyl-1,4-N-acetyl-D- glucosaminyldiphosphoundecaprenol -> 45 CMP + 45 H+ + Prenol-45n teichoic acid  (cytosol)

100. Poly(glycerol-phosphate) alpha-glucosyltransferase (rxn10193_c0), EC 2.4.1.52
   Prenol-45n teichoic acid + 45 UDP-glucose -> 45 UDP + Prenol-45n teichoic acid-glucose substituted  (cytosol)

101. D-alanine-poly(phosphoribitol) ligase (rxn10191_c0), EC 6.1.1.13
   45 ATP + 45 D-Alanine + Prenol-45n teichoic acid -> Prenol-45n teichoic acid-alanine substituted + 45 PPi + 45 AMP + 90 H+  (cytosol)

102. 3-(indol-3-yl)pyruvate:ferredoxin oxidoreductase (decarboxylating,CoA-indole-acetylating) (rxn07193_c0), EC 1.2.7.8
   CoA + Indolepyruvate + Oxidizedferredoxin <-> CO2 + S-2-(Indol-3-yl)acetyl-CoA + Reducedferredoxin  (cytosol)
   Genes: bin7.fa_assembly.RAST.CDS.844 and bin7.fa_assembly.RAST.CDS.843 and bin7.fa_assembly.RAST.CDS.843_mRNA and bin7.fa_assembly.RAST.CDS.844_mRNA

103. hydrogen:ferredoxin oxidoreductase (rxn05759_c0), EC 1.12.7.2, 1.12.99.-
   2 H+ + 2 Reducedferredoxin <-> 2 Oxidizedferredoxin + H2  (cytosol)
   Genes: bin7.fa_assembly.RAST.CDS.1309 and bin7.fa_assembly.RAST.CDS.1309_mRNA and bin7.fa_assembly.RAST.CDS.169 and bin7.fa_assembly.RAST.CDS.169_mRNA

Genes: bin7.fa_assembly.RAST.CDS.612_mRNA, bin7.fa_assembly.RAST.CDS.612, bin7.fa_assembly.RAST.CDS.361_mRNA, bin7.fa_assembly.RAST.CDS.361, bin7.fa_assembly.RAST.CDS.883_mRNA, bin7.fa_assembly.RAST.CDS.883, bin7.fa_assembly.RAST.CDS.512, bin7.fa_assembly.RAST.CDS.1409, bin7.fa_assembly.RAST.CDS.1409_mRNA, bin7.fa_assembly.RAST.CDS.922_mRNA, bin7.fa_assembly.RAST.CDS.922, bin7.fa_assembly.RAST.CDS.880, bin7.fa_assembly.RAST.CDS.880_mRNA, bin7.fa_assembly.RAST.CDS.450, bin7.fa_assembly.RAST.CDS.450_mRNA, bin7.fa_assembly.RAST.CDS.656_mRNA, bin7.fa_assembly.RAST.CDS.1784_mRNA, bin7.fa_assembly.RAST.CDS.1784, bin7.fa_assembly.RAST.CDS.656, bin7.fa_assembly.RAST.CDS.1758, bin7.fa_assembly.RAST.CDS.881, bin7.fa_assembly.RAST.CDS.881_mRNA, bin7.fa_assembly.RAST.CDS.1200, bin7.fa_assembly.RAST.CDS.1638_mRNA, bin7.fa_assembly.RAST.CDS.1638, bin7.fa_assembly.RAST.CDS.1040, bin7.fa_assembly.RAST.CDS.813, bin7.fa_assembly.RAST.CDS.513_mRNA, bin7.fa_assembly.RAST.CDS.903, bin7.fa_assembly.RAST.CDS.841, bin7.fa_assembly.RAST.CDS.783_mRNA, bin7.fa_assembly.RAST.CDS.1393, bin7.fa_assembly.RAST.CDS.1175_mRNA, bin7.fa_assembly.RAST.CDS.1006, bin7.fa_assembly.RAST.CDS.436, bin7.fa_assembly.RAST.CDS.631, bin7.fa_assembly.RAST.CDS.1822, bin7.fa_assembly.RAST.CDS.458_mRNA, bin7.fa_assembly.RAST.CDS.1175, bin7.fa_assembly.RAST.CDS.1790, bin7.fa_assembly.RAST.CDS.216, bin7.fa_assembly.RAST.CDS.1841_mRNA, bin7.fa_assembly.RAST.CDS.630, bin7.fa_assembly.RAST.CDS.783, bin7.fa_assembly.RAST.CDS.580, bin7.fa_assembly.RAST.CDS.812_mRNA, bin7.fa_assembly.RAST.CDS.1698_mRNA, bin7.fa_assembly.RAST.CDS.1622, bin7.fa_assembly.RAST.CDS.840_mRNA, bin7.fa_assembly.RAST.CDS.347_mRNA, bin7.fa_assembly.RAST.CDS.630_mRNA, bin7.fa_assembly.RAST.CDS.458, bin7.fa_assembly.RAST.CDS.1526, bin7.fa_assembly.RAST.CDS.1876, bin7.fa_assembly.RAST.CDS.1359, bin7.fa_assembly.RAST.CDS.1841, bin7.fa_assembly.RAST.CDS.1102, bin7.fa_assembly.RAST.CDS.435, bin7.fa_assembly.RAST.CDS.812, bin7.fa_assembly.RAST.CDS.1790_mRNA, bin7.fa_assembly.RAST.CDS.841_mRNA, bin7.fa_assembly.RAST.CDS.1413, bin7.fa_assembly.RAST.CDS.513, bin7.fa_assembly.RAST.CDS.1006_mRNA, bin7.fa_assembly.RAST.CDS.1822_mRNA, bin7.fa_assembly.RAST.CDS.840, bin7.fa_assembly.RAST.CDS.1393_mRNA, bin7.fa_assembly.RAST.CDS.1876_mRNA, bin7.fa_assembly.RAST.CDS.813_mRNA, bin7.fa_assembly.RAST.CDS.631_mRNA, bin7.fa_assembly.RAST.CDS.1698, bin7.fa_assembly.RAST.CDS.1042_mRNA, bin7.fa_assembly.RAST.CDS.435_mRNA, bin7.fa_assembly.RAST.CDS.580_mRNA, bin7.fa_assembly.RAST.CDS.1413_mRNA, bin7.fa_assembly.RAST.CDS.1042, bin7.fa_assembly.RAST.CDS.1622_mRNA, bin7.fa_assembly.RAST.CDS.347, bin7.fa_assembly.RAST.CDS.1757_mRNA, bin7.fa_assembly.RAST.CDS.1757, bin7.fa_assembly.RAST.CDS.1136_mRNA, bin7.fa_assembly.RAST.CDS.1037, bin7.fa_assembly.RAST.CDS.755, bin7.fa_assembly.RAST.CDS.1434, bin7.fa_assembly.RAST.CDS.1880, bin7.fa_assembly.RAST.CDS.1071, bin7.fa_assembly.RAST.CDS.1036, bin7.fa_assembly.RAST.CDS.1055_mRNA, bin7.fa_assembly.RAST.CDS.1434_mRNA, bin7.fa_assembly.RAST.CDS.755_mRNA, bin7.fa_assembly.RAST.CDS.335, bin7.fa_assembly.RAST.CDS.1391_mRNA, bin7.fa_assembly.RAST.CDS.1697, bin7.fa_assembly.RAST.CDS.357, bin7.fa_assembly.RAST.CDS.963_mRNA, bin7.fa_assembly.RAST.CDS.1173, bin7.fa_assembly.RAST.CDS.1713, bin7.fa_assembly.RAST.CDS.348, bin7.fa_assembly.RAST.CDS.517, bin7.fa_assembly.RAST.CDS.1041, bin7.fa_assembly.RAST.CDS.1036_mRNA, bin7.fa_assembly.RAST.CDS.1880_mRNA, bin7.fa_assembly.RAST.CDS.723, bin7.fa_assembly.RAST.CDS.1037_mRNA, bin7.fa_assembly.RAST.CDS.723_mRNA, bin7.fa_assembly.RAST.CDS.962_mRNA, bin7.fa_assembly.RAST.CDS.357_mRNA, bin7.fa_assembly.RAST.CDS.1136, bin7.fa_assembly.RAST.CDS.517_mRNA, bin7.fa_assembly.RAST.CDS.1391, bin7.fa_assembly.RAST.CDS.1041_mRNA, bin7.fa_assembly.RAST.CDS.1713_mRNA, bin7.fa_assembly.RAST.CDS.1173_mRNA, bin7.fa_assembly.RAST.CDS.335_mRNA, bin7.fa_assembly.RAST.CDS.1071_mRNA, bin7.fa_assembly.RAST.CDS.963, bin7.fa_assembly.RAST.CDS.962, bin7.fa_assembly.RAST.CDS.1697_mRNA, bin7.fa_assembly.RAST.CDS.348_mRNA, bin7.fa_assembly.RAST.CDS.1055, bin7.fa_assembly.RAST.CDS.178, bin7.fa_assembly.RAST.CDS.844, bin7.fa_assembly.RAST.CDS.843, bin7.fa_assembly.RAST.CDS.843_mRNA, bin7.fa_assembly.RAST.CDS.844_mRNA, bin7.fa_assembly.RAST.CDS.1314_mRNA, bin7.fa_assembly.RAST.CDS.1314, bin7.fa_assembly.RAST.CDS.74_mRNA, bin7.fa_assembly.RAST.CDS.516, bin7.fa_assembly.RAST.CDS.1868_mRNA, bin7.fa_assembly.RAST.CDS.1868, bin7.fa_assembly.RAST.CDS.516_mRNA, bin7.fa_assembly.RAST.CDS.74, bin7.fa_assembly.RAST.CDS.459_mRNA, bin7.fa_assembly.RAST.CDS.459, bin7.fa_assembly.RAST.CDS.1687, bin7.fa_assembly.RAST.CDS.1687_mRNA, bin7.fa_assembly.RAST.CDS.1309, bin7.fa_assembly.RAST.CDS.1309_mRNA, bin7.fa_assembly.RAST.CDS.169, bin7.fa_assembly.RAST.CDS.169_mRNA